Generic genome-scale metabolic model of Homo sapiens (QuantitativeBiology/ai-hackathon-humangem): Prostaglandin biosynthesis
Organism: Homo sapiens
67 reactions and 48 genes.

- arachidonate + 2 O2 -> prostaglandin G2 in the endoplasmic reticulum. Arachidonate:oxygen oxidoreductase (EC 1.14.99.1), encoded by PTGS2 or PTGS1. PMID 4521806, 4776443. Rhea 42597, 42596; KEGG R01590; MetaNetX MNXR147374.
- H+ + NADPH + prostaglandin G2 -> H2O + NADP+ + prostaglandin H2 in the endoplasmic reticulum. prostaglandin-endoperoxide synthase (prostaglandin G2) (EC 1.14.99.1), encoded by PTGS2 or PTGS1. PMID 4514999. MetaNetX MNXR158406.
- prostaglandin H2 -> prostaglandin I2 in the endoplasmic reticulum. prostaglandin I2 synthase (prostaglandin H2) (EC 5.3.99.4), encoded by PTGIS. PMID 15115769. Rhea 23581, 23580; KEGG R02267; MetaNetX MNXR102537.
- H2O + prostaglandin I2 -> 6-oxo-prostaglandin F1alpha in the endoplasmic reticulum. prostaglandin I2 hydrolysis, no gene assigned. PMID 10534257. KEGG R03521; MetaNetX MNXR188794.
- prostaglandin H2 -> thromboxane A2 in the endoplasmic reticulum. thromboxane A synthase (prostaglandin H2) (EC 5.3.99.5), encoded by TBXAS1. PMID 7925341, 11465543. Rhea 17138, 17137; KEGG R02268; MetaNetX MNXR104981.
- H2O + thromboxane A2 -> thromboxane B2 in the endoplasmic reticulum. thromboxane A2 hydrolysis, no gene assigned. KEGG R03878; MetaNetX MNXR104982.
- 11-dehydro-thromboxane B2 + H+ + NADH <-> NAD+ + thromboxane B2 in the cytosol. NAD Dependent 11-Hydroxythromboxane B2 Dehydrogenase, no gene assigned. Rhea 52315, 52312; KEGG R05060; MetaNetX MNXR109296.
- H2O + prostaglandin I2 -> 6-oxo-prostaglandin F1alpha in the cytosol. prostaglandin I2 hydrolysis, no gene assigned. KEGG R03521; MetaNetX MNXR188794.
- 6-oxo-prostaglandin E1 + H+ + NADH <-> 6-oxo-prostaglandin F1alpha + NAD+ in the cytosol. 6-oxo-prostaglandin E1 reduction, no gene assigned. MetaNetX MNXR205271.
- 6-oxo-prostaglandin F1alpha + 2 H+ + 2 NADH <-> H2O + 2 NAD+ + prostaglandin F1alpha in the cytosol. 6-oxo-prostaglandin F1alpha reduction, no gene assigned.
- H2O + prostaglandin A2 <-> prostaglandin E2 in the cytosol. scavenger receptor class F (prostaglandin A2) (EC 4.2.1.-), encoded by SCARF2. PMID 10200320, 234423. Rhea 50539, 50536; KEGG R02583; MetaNetX MNXR103605.
- H2O + prostaglandin B2 <-> prostaglandin E2 in the cytosol. prostaglandin B2 hydrolysis, no gene assigned. PMID 11447235. MetaNetX MNXR103603.
- H2O + prostaglandin-PGE2-glyceryl ester <-> glycerol + H+ + prostaglandin E2 in the cytosol. prostaglandin-PGE2-glyceryl ester hydrolysis (EC 3.1.-.-), no gene assigned. PMID 11447235.
- H2O + prostaglandin-PGE2-1-glyceryl ester <-> glycerol + H+ + prostaglandin E2 in the cytosol. prostaglandin-PGE2-1-glyceryl ester hydrolysis (EC 3.1.-.-), no gene assigned. PMID 11447235. MetaNetX MNXR103601.
- H2O + prostaglandin-PGE2-3-glyceryl ester <-> glycerol + H+ + prostaglandin E2 in the cytosol. prostaglandin-PGE2-3-glyceryl ester hydrolysis (EC 3.1.-.-), no gene assigned. PMID 11447235. MetaNetX MNXR103602.
- 2-arachidonoylglycerol + H2O <-> arachidonate + glycerol + H+ in the cytosol. fatty acid amide hydrolase (2-arachidonoylglycerol) (EC 3.5.1.99), encoded by FAAH. PMID 12023533, 11585048. Rhea 26132; MetaNetX MNXR103699.
- arachidonate + ethanolamine -> anandamide + H2O in the cytosol. fatty acylamide amidohydrolase (EC 3.5.1.99), encoded by FAAH. PMID 11585048, 12023533, 12060782, 11585048. Rhea 26136; KEGG R09536; MetaNetX MNXR146276.
- prostaglandin A2 <-> prostaglandin C2 in the cytosol. prostaglandin A2 to prostaglandin C2 conversion (EC 5.3.-.-), no gene assigned. PMID 234423. Rhea 50543, 50540; KEGG R05056; MetaNetX MNXR103969.
- prostaglandin B2 <-> prostaglandin C2 in the cytosol. prostaglandin-A1 Delta-isomerase (prostaglandin B2) (EC 5.3.3.9), no gene assigned. PMID 234423. Rhea 50547, 50544; KEGG R05057; MetaNetX MNXR103970.
- 15-keto-prostaglandin F2alpha + H+ + NADH <-> NAD+ + prostaglandin F2alpha in the cytosol. 15-keto-prostaglandin F2alpha reduction, encoded by HPGD. KEGG R02683; MetaNetX MNXR189137.
- NAD+ + prostaglandin F2alpha -> H+ + NADH + prostaglandin H2 in the cytosol. prostaglandin-F synthase (prostaglandin F2alpha) (EC 1.1.1.188), no gene assigned. KEGG R02264; MetaNetX MNXR158408.
- prostaglandin H2 -> prostaglandin E2 in the cytosol. prostaglandin E synthase (prostaglandin H2) (EC 5.3.99.3), encoded by PTGES3 or PTGES2 or PTGES. PMID 10922363. Rhea 12894, 12893; KEGG R02265; MetaNetX MNXR145967.
- prostaglandin H2 -> prostaglandin D2 in the cytosol. prostaglandin-D synthase (prostaglandin H2) (EC 5.3.99.2), encoded by PTGDS or HPGDS. Rhea 10601, 10600; KEGG R02266; MetaNetX MNXR145966.
- H+ + NADPH + prostaglandin D2 <-> NADP+ + prostaglandin F2alpha in the cytosol. aldo-keto reductase (prostaglandin D2) (EC 1.1.1.188), encoded by AKR1C3. Rhea 10143, 10140; KEGG R02684; MetaNetX MNXR189139.
- NADP+ + prostaglandin F2alpha -> H+ + NADPH + prostaglandin H2 in the cytosol. aldo-keto reductase (prostaglandin F2alpha) (EC 1.1.1.188), encoded by AKR1C3. PMID 12543809, 7948008. Rhea 45313, 45312; KEGG R02264; MetaNetX MNXR124297.
- 12(S)-HHT + H+ + malonic-dialdehyde <-> prostaglandin H2 in the cytosol. thromboxane A synthase (12(S)-HHT) (EC 5.3.99.5), encoded by TBXAS1. PMID 6812567, 6440597, 11097184, 6440597.
- NADP+ + prostaglandin F2alpha -> H+ + NADPH + prostaglandin E2 in the cytosol. carbonyl reductase (NADPH) (prostaglandin F2alpha) (EC 1.1.1.184, 1.1.1.189), encoded by DHRS4 or CBR1 or CBR3 or AKR1C3. Rhea 24509, 24508; KEGG R02581; MetaNetX MNXR190770.
- prostaglandin D2 -> H2O + prostaglandin J2 in the cytosol. prostaglandin D2 dehydration (prostaglandin J2), no gene assigned. PMID 6578214, 11786541. Rhea 50557, 50556; KEGG R02801; MetaNetX MNXR188772.
- GSH + prostaglandin J2 <-> S-(PGJ2)-glutathione in the cytosol. prostaglandin-F synthase (GSH) (EC 1.1.1.188, 2.5.1.18), encoded by MGST1 or GSTO2 or GSTP1 or MGST2 or GSTZ1 or GSTT2B or GSTM1 or GSTM5 or GSTM3 or MGST3 or PTGES or GSTO1 or HPGDS or GSTM4 or GSTA4 or GSTA3 or GSTA5 or AKR1C3 or GSTK1 or GSTM2 or GSTA1 or GSTA2. PMID 9755286, 9755286. MetaNetX MNXR103951.
- delta-12-prostaglandin J2 <-> prostaglandin J2 in the cytosol. delta-12-prostaglandin J2 to prostaglandin J2 conversion, no gene assigned. KEGG R05058; MetaNetX MNXR195558.
- 15-deoxy-prostaglandin J2 + H2O <-> prostaglandin J2 in the cytosol. 15-deoxy-prostaglandin J2 hydrolysis, no gene assigned. PMID 10200320, 8521498, 11786541. MetaNetX MNXR103607.
- prostaglandin D2 -> 15-deoxy-delta-12,14-PGD2 + H2O in the cytosol. prostaglandin D2 dehydration (15-deoxy-delta-12,14-PGD2), no gene assigned. PMID 8521498, 11786541, 34620168. MetaNetX MNXR103895.
- 15-dehydro-prostaglandin D2 + H+ + NADPH <-> NADP+ + prostaglandin D2 in the cytosol. 15-dehydro-prostaglandin D2 reduction, no gene assigned. Rhea 20744; KEGG R02800; MetaNetX MNXR107732.
- 9-deoxy-delta12-PGD2 + H2O <-> 2 H+ + prostaglandin D2 in the cytosol. 9-deoxy-delta12-PGD2 hydrolysis, no gene assigned. PMID 9755286. MetaNetX MNXR103953.
- prostaglandin D2 -> H2O + prostaglandin J2 in the endoplasmic reticulum. prostaglandin D2 dehydration (prostaglandin J2), no gene assigned. PMID 6578214, 11786541. Rhea 50557, 50556; KEGG R02801; MetaNetX MNXR188772.
- prostaglandin D2 -> delta-12-prostaglandin J2 + H2O in the endoplasmic reticulum. prostaglandin D2 dehydration (delta-12-prostaglandin J2), no gene assigned. PMID 6578214, 11786541. MetaNetX MNXR103947.
- 13,14-dihydro-15-keto-PGD2 <-> 15-dehydro-prostaglandin D2 + 2 H+ in the cytosol. 13,14-dihydro-15-keto-PGD2 to 15-dehydro-prostaglandin D2 conversion, no gene assigned.
- 15-oxo-prostaglandin E2-glyceryl ester + H+ + NADPH <-> NADP+ + prostaglandin-PGE2-glyceryl ester in the cytosol. 15-hydroxyprostaglandin dehydrogenase (15-oxo-prostaglandin E2-glyceryl ester) (EC 1.1.1.141), encoded by HPGD.
- H2O + prostaglandin-PGB2-glyceryl ester <-> prostaglandin-PGE2-glyceryl ester in the cytosol. prostaglandin-PGB2-glyceryl ester hydrolysis, no gene assigned. PMID 11447235. MetaNetX MNXR103604.
- 1-lyso-2-arachidonoyl-phosphatidate + H2O <-> 2-arachidonoylglycerol + Pi in the cytosol. phosphatidate phosphatase (1-lyso-2-arachidonoyl-phosphatidate) (EC 3.1.3.4), encoded by PLPP1 or LPIN2 or PLPPR2 or PLPPR4 or PLPPR3 or LPIN3 or LPIN1 or PLPP2 or PLPP5 or PLPP3 or PLPP4. PMID 11641243. MetaNetX MNXR103600.
- 2-arachidonoylglycerol + O2 -> 12-hydroperoxyeicosatetraenoate-glyceryl-ester in the cytosol. prostaglandin-endoperoxide synthase (2-arachidonoylglycerol) (EC 1.14.99.1), encoded by PTGS2 or PTGS1. PMID 12244105. MetaNetX MNXR103599.
- 8-peroxy-(5Z,9E,11Z,14Z)-eicosatetraenoate + ascorbate + O2 -> 5,9-cyclo-6,8-cycloperoxy-12-hydroperoxy-(10E,14Z)-eicosadienoate + monodehydroascorbate in the cytosol. 8-peroxy-(5Z,9E,11Z,14Z)... to 5,9-cyclo-6,8-cycloperoxy-12... conversion, no gene assigned. PMID 2123555.
- 5,9-cyclo-6,8-cycloperoxy-12-hydroperoxy-(10E,14Z)-eicosadienoate + 2 ascorbate -> 5,9-cyclo-6,8,12-trihydroxy-(10E,14Z)-eicosadienoic acid + 2 dehydroascorbic acid + H2O in the cytosol. 5,9-cyclo-6,8-cycloperoxy-12... to 5,9-cyclo-6,8,12-trihydroxy... conversion, no gene assigned. PMID 2123555.
- 9-peroxy-(5Z,7E,11Z,14Z)-eicosatetraenoate + ascorbate + O2 -> 9,11-cycloperoxy-5-hydroperoxy-(6E,14Z)-eicosadienoate + monodehydroascorbate in the cytosol. 9-peroxy-(5Z,7E,11Z,14Z)... to 9,11-cycloperoxy-5-hydroperoxy... conversion, no gene assigned. PMID 2123555.
- 9,11-cycloperoxy-5-hydroperoxy-(6E,14Z)-eicosadienoate + 2 ascorbate -> 5,9,11-trihydroxyprosta-(6E,14Z)-dien-1-oate + 2 dehydroascorbic acid + H2O in the cytosol. 9,11-cycloperoxy-5-hydroperoxy... to 5,9,11-trihydroxyprosta... conversion, no gene assigned. PMID 2123555.
- 11-peroxy-(5Z,8Z,12E,14Z)-eicosatetraenoate + ascorbate + O2 -> 9,11-cycloperoxy-15-hydroperoxy-(5Z,13E)-eicosadienoate + monodehydroascorbate in the cytosol. 11-peroxy-(5Z,8Z,12E,14Z)... to 9,11-cycloperoxy-15... conversion, no gene assigned. PMID 2123555.
- 9,11,15-trihydroxyprosta-(5Z,13E)-dien-1-oate + H2O <-> 9,11-cycloperoxy-15-hydroperoxy-(5Z,13E)-eicosadienoate + 4 H+ in the cytosol. 9,11,15-trihydroxyprosta-(5Z,13E)-dien-1-oate hydrolysis, no gene assigned. PMID 2123555.
- 12-peroxy-(5Z,8Z,10E,14Z)-eicosatetraenoate + ascorbate + O2 -> 11,15-cyclo-12,14-cycloperoxy-8-hydroperoxy-(5Z,9E)-eicosadienoate + monodehydroascorbate in the cytosol. 12-peroxy-(5Z,8Z,10E,14Z)... to 11,15-cyclo-12,14-cycloperoxy... conversion, no gene assigned. PMID 2123555.
- 11,15-cyclo-12,14-cycloperoxy-8-hydroperoxy-(5Z,9E)-eicosadienoate + 4 H+ <-> 11,15-cyclo-8,12,14-trihydroxy-(5Z,9E)-eicosadienoic acid + H2O in the cytosol. 11,15-cyclo-12,14-cycloperoxy... to 11,15-cyclo-8,12,14-trihydroxy... conversion, no gene assigned. PMID 2123555.
- GSH + prostaglandin A2 <-> S-(PGA2)-glutathione in the cytosol. glutathione transferase (GSH) (EC 2.5.1.18), encoded by MGST1 or GSTO2 or GSTP1 or MGST2 or GSTZ1 or GSTT2B or GSTM1 or GSTM5 or GSTM3 or MGST3 or PTGES or GSTO1 or HPGDS or GSTM4 or GSTA4 or GSTA3 or GSTA5 or GSTK1 or GSTM2 or GSTA1 or GSTA2. PMID 9755286. MetaNetX MNXR103959.
- 15-deoxy-delta-12,14-PGJ2 + H2O <-> delta-12-prostaglandin J2 in the cytosol. 15-deoxy-delta-12,14-PGJ2 hydrolysis, no gene assigned. KEGG R07067; MetaNetX MNXR195560.
- 15-deoxy-prostaglandin J2 + H2O <-> delta-12-prostaglandin J2 in the cytosol. 15-deoxy-prostaglandin J2 hydrolysis, no gene assigned. PMID 11786541, 8521498, 11786541, 8521498. MetaNetX MNXR195560.
- delta-12-prostaglandin J2 + GSH <-> S-(9-deoxy-delta9,12-PGD2)-glutathione in the cytosol. glutathione transferase (delta-12-prostaglandin J2) (EC 2.5.1.18), encoded by MGST1 or GSTO2 or GSTP1 or MGST2 or GSTZ1 or GSTT2B or GSTM1 or GSTM5 or GSTM3 or MGST3 or PTGES or GSTO1 or HPGDS or GSTM4 or GSTA4 or GSTA3 or GSTA5 or GSTK1 or GSTM2 or GSTA1 or GSTA2. PMID 9755286. MetaNetX MNXR103952.
- H+ + NADPH + S-(9-deoxy-delta9,12-PGD2)-glutathione <-> NADP+ + S-(11-OH-9-deoxy-delta9,12-PGD2)-glutathione in the cytosol. aldo-keto reductase (S-(9-deoxy-delta9,12-PGD2)-glutathione) (EC 1.1.1.188), encoded by AKR1C3. PMID 9755286. MetaNetX MNXR103954.
- 9-deoxy-delta12-PGD2 + GSH <-> S-(9-deoxy-delta12-PGD2)-glutathione in the cytosol. glutathione transferase (9-deoxy-delta12-PGD2) (EC 2.5.1.18), encoded by MGST1 or GSTO2 or GSTP1 or MGST2 or GSTZ1 or GSTT2B or GSTM1 or GSTM5 or GSTM3 or MGST3 or PTGES or GSTO1 or HPGDS or GSTM4 or GSTA4 or GSTA3 or GSTA5 or GSTK1 or GSTM2 or GSTA1 or GSTA2. PMID 9755286. MetaNetX MNXR103950.
- H+ + NADPH + S-(9-deoxy-delta12-PGD2)-glutathione <-> NADP+ + S-(11-hydroxy-9-deoxy-delta12-PGD2)-glutathione in the cytosol. aldo-keto reductase (S-(9-deoxy-delta12-PGD2)-glutathione) (EC 1.1.1.188), encoded by AKR1C3. PMID 9755286. MetaNetX MNXR103955.
- dihomo-gamma-linolenate + O2 -> 15-HpETrE in the cytosol. arachidonate 15-lipoxygenase (dihomo-gamma-linolenate) (EC 1.13.11.33), encoded by ALOX15 or ALOX15B. MetaNetX MNXR198399.
- 15(S)-HETrE + H2O <-> 15-HpETrE + 2 H+ in the cytosol. 15(S)-HETrE hydrolysis, no gene assigned. PMID 10617998, 1329675. MetaNetX MNXR103972.
- dihomo-gamma-linolenate + 2 O2 -> prostaglandin G1 in the cytosol. prostaglandin-endoperoxide synthase (dihomo-gamma-linolenate) (EC 1.14.99.1), encoded by PTGS2 or PTGS1. PMID 9115911, 9732298.
- H+ + NADPH + prostaglandin G1 -> H2O + NADP+ + prostaglandin H1 in the cytosol. prostaglandin-endoperoxide synthase (prostaglandin G1) (EC 1.14.99.1), encoded by PTGS2 or PTGS1.
- prostaglandin E1 <-> prostaglandin H1 in the cytosol. prostaglandin-E synthase (prostaglandin E1) (EC 5.3.99.3), encoded by PTGES3 or PTGES2 or PTGES. PMID 9732298, 9115911. Rhea 50439, 50436; MetaNetX MNXR103985.
- dihomo-gamma-linolenate + 2 O2 -> prostaglandin G1 in the endoplasmic reticulum. prostaglandin-endoperoxide synthase (dihomo-gamma-linolenate) (EC 1.14.99.1), encoded by PTGS2 or PTGS1. PMID 9115911, 9732298.
- H+ + NADPH + prostaglandin G1 -> H2O + NADP+ + prostaglandin H1 in the endoplasmic reticulum. prostaglandin-endoperoxide synthase (prostaglandin G1) (EC 1.14.99.1), encoded by PTGS2 or PTGS1.
- H2O + prostaglandin A1 <-> prostaglandin E1 in the cytosol. scavenger receptor class F (prostaglandin A1) (EC 4.2.1.-), encoded by SCARF2. PMID 234423. Rhea 50551, 50548; MetaNetX MNXR103971.
- GSH + prostaglandin A1 <-> S-(PGA1)-glutathione in the cytosol. glutathione transferase (GSH) (EC 2.5.1.18), encoded by MGST1 or GSTO2 or GSTP1 or MGST2 or GSTZ1 or GSTT2B or GSTM1 or GSTM5 or GSTM3 or MGST3 or PTGES or GSTO1 or HPGDS or GSTM4 or GSTA4 or GSTA3 or GSTA5 or GSTK1 or GSTM2 or GSTA1 or GSTA2. PMID 9755286. MetaNetX MNXR103961.
- prostaglandin A1 <-> prostaglandin C1 in the cytosol. prostaglandin-A1 Delta-isomerase (prostaglandin A1) (EC 5.3.3.9), no gene assigned. PMID 234423. Rhea 10463, 10460; KEGG R04565; MetaNetX MNXR192033.
- prostaglandin B1 <-> prostaglandin C1 in the cytosol. prostaglandin-A1 Delta-isomerase (prostaglandin B1) (EC 5.3.3.9), no gene assigned. PMID 234423. Rhea 50555, 50552; MetaNetX MNXR103968.